One subsystem of AGORA2 Salmonella enterica subsp enterica serovar Agona str 52 F 08, a genome-scale metabolic model of Salmonella enterica subsp enterica serovar Agona str 52 F 08, version 2.01: 11 reactions and 2 genes.

reaction | equation | compartment | EC | gene rule | PMID
5-aminosalicylic acid acetylation | 5-Aminosalicylic Acid (Mesalamine) + Acetyl-CoA => N-Acetyl-5-Aminosalicylic Acid + CoA | cytosol | - | 1265655.3.2783_48.peg | -
Chloramphenicol Microbiota nitroreduction, periplasmatic | Chloramphenicol [periplasm] + H+ [cytosol] + NADPH [cytosol] <=> H2O [cytosol] + NADP+ [cytosol] + Nitrosochloramphenicol [periplasm] | several | - | - | -
Cytochrome Cbb3 oxidase (Ubiquinol), periplasmatic | 4 H+ [cytosol] + 0.5 O2 [cytosol] + Ubiquinol-8 [cytosol] => H2O [cytosol] + 4 H+ [periplasm] + Ubiquinone-8 [cytosol] | several | - | - | -
Clonazepam Microbiota nitroreduction, periplasmatic | Clonazepam [periplasm] + 3 H+ [cytosol] + 3 NADPH [cytosol] <=> 7-Aminoclonazepam [periplasm] + 2 H2O [cytosol] + 3 NADP+ [cytosol] | several | - | - | -
Cytosine Deaminase (5-Fluorocytosine) | 5-Fluorocytosine + H2O + H+ => 5-Fluorouracil + Ammonium | cytosol | - | 1265655.3.1997.peg | -
H+/K+ Gastric/Non-Gastric P-ATPase And ABC ATPase, periplasmatic | ATP [cytosol] + H2O [cytosol] + potassium [periplasm] => ADP [cytosol] + H+ [periplasm] + potassium [cytosol] + phosphate [cytosol] | several | 3.6.3.10, 3.6.3.12 | - | -
5-aminosalicylic acid acetylation | Acetyl-CoA + Isoniazid <=> N-Acetylisoniazid + CoA | cytosol | - | 1265655.3.2783_48.peg | -
Nitrazepam Microbiota nitroreduction, periplasmatic | 3 H+ [periplasm] + 3 NADPH [cytosol] + Nitrazepam, Benzalin, Neozepam [periplasm] <=> 7-Amino Nitrozepam [periplasm] + 2 H2O [periplasm] + 3 NADP+ [cytosol] | several | - | - | -
Selenate reductase (2-demethylmenaquinone), periplasmatic | 2-Demethylmenaquinol 8 [cytosol] + selenate [periplasm] => 2-Demethylmenaquinone 8 [cytosol] + H2O [periplasm] + selenite [periplasm] | several | - | - | -
Selenate reductase (Menaquinol), periplasmatic | Menaquinol 8 [cytosol] + selenate [periplasm] => H2O [periplasm] + Menaquinone 8 [cytosol] + selenite [periplasm] | several | - | - | -
NAD(P) transhydrogenase, periplasmatic | 2 H+ [periplasm] + NADH [cytosol] + NADP+ [cytosol] => 2 H+ [cytosol] + NAD+ [cytosol] + NADPH [cytosol] | several | 1.6.1.1 | - | -

Subsystem: Drug metabolism